# Cardiolipin Biosynthesis CL(a-13:0/a-15:0/a-15:0/a-13:0)[rac] (SMP0411865)

Organism: Mus musculus
Category: Metabolite Pathway / Metabolic

## Description
Cardiolipin (CL) is an important component of the inner mitochondrial membrane where it constitutes about 20% of the total lipid composition. It is essential for the optimal function of numerous enzymes that are involved in mitochondrial energy metabolism (Wikipedia). Cardiolipin biosynthesis occurs mainly in the mitochondria, but there also exists an alternative synthesis route for CDP-diacylglycerol that takes place in the endoplasmic reticulum. This second route may supplement this pathway. All membrane-localized enzymes are coloured dark green in the image. First, dihydroxyacetone phosphate (or glycerone phosphate) from glycolysis is used by the cytosolic enzyme glycerol-3-phosphate dehydrogenase [NAD(+)] to synthesize sn-glycerol 3-phosphate. Second, the mitochondrial outer membrane enzyme glycerol-3-phosphate acyltransferase esterifies an acyl-group to the sn-1 position of sn-glycerol 3-phosphate to form 1-acyl-sn-glycerol 3-phosphate (lysophosphatidic acid or LPA). Third, the enzyme 1-acyl-sn-glycerol-3-phosphate acyltransferase converts LPA into phosphatidic acid (PA or 1,2-diacyl-sn-glycerol 3-phosphate) by esterifying an acyl-group to the sn-2 position of the glycerol backbone. PA is then transferred to the inner mitochondrial membrane to continue cardiolipin synthesis. Fourth, magnesium-dependent phosphatidate cytidylyltransferase catalyzes the conversion of PA into CDP-diacylglycerol. Fifth, CDP-diacylglycerol--glycerol-3-phosphate 3-phosphatidyltransferase synthesizes phosphatidylglycerophosphate (PGP). Sixth, phosphatidylglycerophosphatase and protein-tyrosine phosphatase dephosphorylates PGP to form phosphatidylglycerol (PG). Last, cardiolipin synthase catalyzes the synthesis of cardiolipin by transferring a phosphatidyl group from a second CDP-diacylglycerol to PG. It requires a divalent metal cation cofactor.

## Reactions among these elements
1. Dihydroxyacetone phosphate + NADH => Glycerol 3-phosphate + NAD; catalyst: Glycerol-3-phosphate dehydrogenase [NAD(+)], cytoplasmic (Gpd1)
2. Anteisotridecanoyl-CoA + Glycerol 3-phosphate => Coenzyme A + LysoPA(a-13:0/0:0); catalyst: Glycerol-3-phosphate acyltransferase
3. LysoPA(a-13:0/0:0) + Anteisopentadecanoyl-CoA => PA(a-13:0/a-15:0) + Coenzyme A; catalyst: 1-Acyl-sn-glycerol-3-phosphate acyltransferase epsilon
4. Cytidine triphosphate + PA(a-13:0/a-15:0) => Pyrophosphate + CDP-DG(a-13:0/a-15:0); catalyst: Phosphatidate cytidylyltransferase 2
5. CDP-DG(a-13:0/a-15:0) + Glycerol 3-phosphate => PGP(a-13:0/a-15:0) + Cytidine monophosphate; catalyst: CDP-diacylglycerol--glycerol-3-phosphate 3-phosphatidyltransferase, mitochondrial

## Proteins
Glycerol-3-phosphate dehydrogenase [NAD(+)], cytoplasmic (Gpd1, P13707); Glycerol-3-phosphate dehydrogenase [NAD(+)], cytoplasmic (Gpd1, Q5DTS5); 1-Acyl-sn-glycerol-3-phosphate acyltransferase epsilon (Agpat5, Q9D1E8); 1-acyl-sn-glycerol-3-phosphate acyltransferase epsilon (Agpat5, Q8CGN6); Phosphatidate cytidylyltransferase 2 (Cds2, Q99L43); Phosphatidate cytidylyltransferase 2 (Cds2, Q6NSU1); CDP-diacylglycerol--glycerol-3-phosphate 3-phosphatidyltransferase, mitochondrial (Pgs1, Q8BHF7); CDP-diacylglycerol--glycerol-3-phosphate 3-phosphatidyltransferase, mitochondrial (Pgs1, Q8R4R7); Phosphatidylglycerophosphatase and protein-tyrosine phosphatase 1 (Ptpmt1, Q66GT5); Phosphatidylglycerophosphatase and protein-tyrosine phosphatase 1 (Ptpmt1, Q9D622); Glycerol-3-phosphate acyltransferase; Cardiolipin synthase

## Genes in the diagram
Gpam, Crls1

## Metabolites
Anteisopentadecanoyl-CoA; Anteisotridecanoyl-CoA; CDP-DG(a-13:0/a-15:0); CDP-DG(a-15:0/a-13:0); Coenzyme A; Cytidine monophosphate; Cytidine triphosphate; Dihydroxyacetone phosphate; Glycerol 3-phosphate; Hydrogen Ion; LysoPA(a-13:0/0:0); NAD; NADH; PA(a-13:0/a-15:0); PG(16:0/16:0); PGP(a-13:0/a-15:0); Phosphate; Pyrophosphate; Water

## References
PMID 3027100, PMID 3755721, PMID 3015943, PMID 1721057, PMID 16682971, PMID 16141072